One subsystem of Lactobacillus_coryniformis_subsp_coryniformis_CECT_5711 (opencobra/cobratoolbox), a genome-scale metabolic model of Loigolactobacillus coryniformis: 159 reactions and 140 genes (part 2 of 2).

reaction | equation | compartment | EC | gene rule | PMID
h2s transport (diffusion) | Hydrogen sulfide [extracellular space] <-> Hydrogen sulfide [cytosol] | several | - | - | -
Heme transport via ABC system | ATP [cytosol] + Water [cytosol] + Protoheme [extracellular space] -> ADP [cytosol] + proton [cytosol] + Protoheme [cytosol] + hydrogenphosphate [cytosol] | several | 3.6.3.41 | unknown gene | -
hexanesulfonate transport via ABC system | ATP [cytosol] + Water [cytosol] + hexanesulfonate [extracellular space] -> ADP [cytosol] + proton [cytosol] + hexanesulfonate [cytosol] + hydrogenphosphate [cytosol] | several | - | g.25201.CDS.1864 and (g.25201.CDS.1289 or g.25201.CDS.1212) and g.25201.CDS.1986 | -
Mercury (Hg+2) ABC transporter | ATP [cytosol] + Water [cytosol] + Hg2+ [cytosol] -> ADP [cytosol] + proton [cytosol] + Hg2+ [extracellular space] + hydrogenphosphate [cytosol] | several | - | g.25201.CDS.1470 or g.25201.CDS.2274 or g.25201.CDS.747 or g.25201.CDS.2733 or g.25201.CDS.1627 or g.25201.CDS.2788 or g.25201.CDS.2474 or g.25201.CDS.1138 or g.25201.CDS.674 | -
L-histidine reversible transport via proton symport | proton [extracellular space] + L-histidine [extracellular space] <-> proton [cytosol] + L-histidine [cytosol] | several | - | - | -
Hypoxanthine Transport | Hypoxanthine [extracellular space] <-> Hypoxanthine [cytosol] | several | - | g.25201.CDS.643 or g.25201.CDS.1927 or g.25201.CDS.2319 | -
L-isoleucine transport via ABC system | ATP [cytosol] + Water [cytosol] + L-isoleucine [extracellular space] -> ADP [cytosol] + proton [cytosol] + L-isoleucine [cytosol] + hydrogenphosphate [cytosol] | several | - | g.25201.CDS.82 or g.25201.CDS.699 or g.25201.CDS.816 or g.25201.CDS.659 or g.25201.CDS.490 | -
L-isoleucine reversible transport via proton symport | proton [extracellular space] + L-isoleucine [extracellular space] <-> proton [cytosol] + L-isoleucine [cytosol] | several | - | g.25201.CDS.1337 or g.25201.CDS.145 | -
isethionate transport via ABC system | ATP [cytosol] + Water [cytosol] + Isethionic acid [extracellular space] -> ADP [cytosol] + proton [cytosol] + Isethionic acid [cytosol] + hydrogenphosphate [cytosol] | several | - | (g.25201.CDS.1212 or g.25201.CDS.1289) and g.25201.CDS.1986 and g.25201.CDS.1864 | -
L-cysteate transport via ABC system | L-cysteate(1-) [extracellular space] + ATP [cytosol] + Water [cytosol] -> L-cysteate(1-) [cytosol] + ADP [cytosol] + proton [cytosol] + hydrogenphosphate [cytosol] | several | - | g.25201.CDS.1986 and (g.25201.CDS.1212 or g.25201.CDS.1289) and g.25201.CDS.1864 | -
L-leucine transport via ABC system | ATP [cytosol] + Water [cytosol] + L-leucine [extracellular space] -> ADP [cytosol] + proton [cytosol] + L-leucine [cytosol] + hydrogenphosphate [cytosol] | several | - | g.25201.CDS.82 or g.25201.CDS.699 or g.25201.CDS.816 or g.25201.CDS.659 or g.25201.CDS.490 | -
L-leucine reversible transport via proton symport | proton [extracellular space] + L-leucine [extracellular space] <-> proton [cytosol] + L-leucine [cytosol] | several | - | g.25201.CDS.1337 or g.25201.CDS.145 | -
L-lysine reversible transport via proton symport | proton [extracellular space] + L-lysinium(1+) [extracellular space] <-> proton [cytosol] + L-lysinium(1+) [cytosol] | several | - | g.25201.CDS.1178 | -
L-Lactate Reversible Transport via Proton Symport | proton [extracellular space] + (S)-lactate [extracellular space] <-> proton [cytosol] + (S)-lactate [cytosol] | several | - | g.25201.CDS.935 | -
maltohexaose transport via ABC system | ATP [cytosol] + Water [cytosol] + Maltohexaose [extracellular space] -> ADP [cytosol] + proton [cytosol] + Maltohexaose [cytosol] + hydrogenphosphate [cytosol] | several | - | g.25201.CDS.1903 | -
Maltotriose transport via ABC system | ATP [cytosol] + Water [cytosol] + maltotriose [extracellular space] -> ADP [cytosol] + proton [cytosol] + maltotriose [cytosol] + hydrogenphosphate [cytosol] | several | 3.6.3 | g.25201.CDS.1903 and unknown genes | -
maltose transport via ABC system | ATP [cytosol] + Water [cytosol] + Maltose [extracellular space] -> ADP [cytosol] + proton [cytosol] + Maltose [cytosol] + hydrogenphosphate [cytosol] | several | 3.6.3.19 | g.25201.CDS.1903 or (g.25201.CDS.1217 and g.25201.CDS.1355 and g.25201.CDS.1502) | -
maltose transport via PEP:Pyr PTS | Maltose [extracellular space] + Phosphoenolpyruvate [cytosol] -> Maltose 6-phosphate [cytosol] + pyruvate [cytosol] | several | - | (g.25201.CDS.1862 or g.25201.CDS.1168) and g.25201.CDS.920 and g.25201.CDS.36 and (g.25201.CDS.1168 or g.25201.CDS.1862) | -
mannotriose transport via ABC transporter | ATP [cytosol] + Water [cytosol] + mannotriose (beta-1,4) [extracellular space] -> ADP [cytosol] + proton [cytosol] + mannotriose (beta-1,4) [cytosol] + hydrogenphosphate [cytosol] | several | - | - | -
D-mannose transport via PEP:Pyr PTS | D-Mannose [extracellular space] + Phosphoenolpyruvate [cytosol] -> D-Mannose 6-phosphate [cytosol] + pyruvate [cytosol] | several | - | g.25201.CDS.1006 or ((g.25201.CDS.1504 or g.25201.CDS.1806 or g.25201.CDS.1405) and g.25201.CDS.36 and g.25201.CDS.1723 and g.25201.CDS.920 and (g.25201.CDS.1405 or g.25201.CDS.1806)) | -
L-methionyl-L-alanine transport via ABC system | ATP [cytosol] + Water [cytosol] + L-methionyl-L-alanine [extracellular space] -> ADP [cytosol] + proton [cytosol] + L-methionyl-L-alanine [cytosol] + hydrogenphosphate [cytosol] | several | - | g.25201.CDS.784 or g.25201.CDS.537 or g.25201.CDS.732 or (g.25201.CDS.260 or g.25201.CDS.902 or g.25201.CDS.2131) | -
D-methionine transport via ABC system | ATP [cytosol] + Water [cytosol] + D-Methionine [extracellular space] -> ADP [cytosol] + proton [cytosol] + D-Methionine [cytosol] + hydrogenphosphate [cytosol] | several | - | (g.25201.CDS.1522 or g.25201.CDS.556) and (g.25201.CDS.200 or g.25201.CDS.803 or g.25201.CDS.74 or g.25201.CDS.1866 or g.25201.CDS.2124) and unknown gene | -
L-methionine S-oxide transport via ABC system | ATP [cytosol] + Water [cytosol] + L-Methionine Sulfoxide [extracellular space] -> ADP [cytosol] + proton [cytosol] + L-Methionine Sulfoxide [cytosol] + hydrogenphosphate [cytosol] | several | - | unknown gene and (g.25201.CDS.74 or g.25201.CDS.1866 or g.25201.CDS.2124 or g.25201.CDS.200 or g.25201.CDS.803) and (g.25201.CDS.556 or g.25201.CDS.1522) | -
L-methionine-S-oxide reductase, reversible | L-Methionine Sulfoxide + Reduced thioredoxin <-> Water + L-methionine + Oxidized thioredoxin | cytosol | - | g.25201.CDS.2448 or g.25201.CDS.1090 or g.25201.CDS.628 | -
L-methionine reversible transport via proton symport | proton [extracellular space] + L-methionine [extracellular space] <-> proton [cytosol] + L-methionine [cytosol] | several | - | - | -
L-methionine R-oxide transport via ABC system | ATP [cytosol] + Water [cytosol] + L-methionine-R-sulfoxide [extracellular space] -> ADP [cytosol] + proton [cytosol] + L-methionine-R-sulfoxide [cytosol] + hydrogenphosphate [cytosol] | several | - | unknown gene and (g.25201.CDS.803 or g.25201.CDS.200 or g.25201.CDS.2124 or g.25201.CDS.1866 or g.25201.CDS.74) and (g.25201.CDS.556 or g.25201.CDS.1522) | -
L-methionine transport via ABC system | ATP [cytosol] + Water [cytosol] + L-methionine [extracellular space] -> ADP [cytosol] + proton [cytosol] + L-methionine [cytosol] + hydrogenphosphate [cytosol] | several | - | unknown gene and (g.25201.CDS.2124 or g.25201.CDS.74 or g.25201.CDS.1866 or g.25201.CDS.200 or g.25201.CDS.803) and (g.25201.CDS.556 or g.25201.CDS.1522) | -
Menaquinone secretion (menaquinone 7) | Menaquinone 7 [extracellular space] -> Menaquinone 7 [cytosol] | several | - | unknown gene | -
mannitol transport via PEP:Pyr PTS | D-Mannitol [extracellular space] + Phosphoenolpyruvate [cytosol] -> D-Mannitol 1-phosphate [cytosol] + pyruvate [cytosol] | several | - | g.25201.CDS.1676 and g.25201.CDS.36 and g.25201.CDS.1676 and g.25201.CDS.920 and g.25201.CDS.1267 | -
manganese transport in via proton symport | proton [extracellular space] + Mn2+ [extracellular space] -> proton [cytosol] + Mn2+ [cytosol] | several | - | g.25201.CDS.2382 or g.25201.CDS.1918 or g.25201.CDS.2051 or g.25201.CDS.2129 | -
MOPS transport via ABC system | ATP [cytosol] + Water [cytosol] + 3-(n-Morpholino)Propanesulfonic Acid [extracellular space] -> ADP [cytosol] + proton [cytosol] + 3-(n-Morpholino)Propanesulfonic Acid [cytosol] + hydrogenphosphate [cytosol] | several | - | (g.25201.CDS.1289 or g.25201.CDS.1212) and g.25201.CDS.1986 and g.25201.CDS.1864 | -
methanesulfonate transport via ABC system (periplasm) | ATP [cytosol] + Water [cytosol] + methanesulfonate [extracellular space] -> ADP [cytosol] + proton [cytosol] + methanesulfonate [cytosol] + hydrogenphosphate [cytosol] | several | - | g.25201.CDS.1986 and (g.25201.CDS.1289 or g.25201.CDS.1212) and g.25201.CDS.1864 | -
Nicotinic acid transport by proton symport reversible | proton [cytosol] + Nicotinate [cytosol] <-> proton [extracellular space] + Nicotinate [extracellular space] | several | - | - | -
Sodium Proton Antiporter (H:Na Is 1:1) | proton [extracellular space] + Sodium [cytosol] <-> proton [cytosol] + Sodium [extracellular space] | several | - | (g.25201.CDS.622 or g.25201.CDS.515 or g.25201.CDS.884) or (unknown gene and (g.25201.CDS.622 or g.25201.CDS.884 or g.25201.CDS.515)) | -
Transport of Ammonium ion | Ammonium [extracellular space] <-> Ammonium [cytosol] | several | - | g.25201.CDS.1934 | -
nitrite transport in via proton symport, reversible | proton [extracellular space] + Nitrite [extracellular space] <-> proton [cytosol] + Nitrite [cytosol] | several | - | g.25201.CDS.1482 | -
nitrate transport via ABC system | ATP [cytosol] + Water [cytosol] + Nitrate [extracellular space] -> ADP [cytosol] + proton [cytosol] + Nitrate [cytosol] + hydrogenphosphate [cytosol] | several | - | g.25201.CDS.1503 | -
nitrate transport in via proton symport | proton [extracellular space] + Nitrate [extracellular space] -> proton [cytosol] + Nitrate [cytosol] | several | - | g.25201.CDS.1482 | -
O2 Transport (Diffusion) | O2 [extracellular space] <-> O2 [cytosol] | several | - | unknown gene | -
Lead (Pb+2) ABC transporter | ATP [cytosol] + Water [cytosol] + Lead [cytosol] -> ADP [cytosol] + proton [cytosol] + Lead [extracellular space] + hydrogenphosphate [cytosol] | several | - | g.25201.CDS.747 or g.25201.CDS.2274 or g.25201.CDS.1470 or g.25201.CDS.2474 or g.25201.CDS.1138 or g.25201.CDS.674 or g.25201.CDS.2788 or g.25201.CDS.1627 or g.25201.CDS.2733 | -
L-phenylalanine reversible transport via proton symport | proton [extracellular space] + L-phenylalanine [extracellular space] <-> proton [cytosol] + L-phenylalanine [cytosol] | several | - | - | -
phosphate transport via ABC system | ATP [cytosol] + Water [cytosol] + hydrogenphosphate [extracellular space] -> ADP [cytosol] + proton [cytosol] + 2 hydrogenphosphate [cytosol] | several | 3.6.3.27 | g.25201.CDS.1992 and g.25201.CDS.1535 and g.25201.CDS.1678 and (g.25201.CDS.1949 or g.25201.CDS.1388) | -
Pantothenate sodium symporter | Sodium [extracellular space] + (R)-Pantothenate [extracellular space] -> Sodium [cytosol] + (R)-Pantothenate [cytosol] | several | - | unknown gene | -
propionate transporter, irreversible | propionate [cytosol] -> propionate [extracellular space] | several | - | - | -
L-proline transport via ABC system | ATP [cytosol] + Water [cytosol] + L-proline [extracellular space] -> ADP [cytosol] + proton [cytosol] + hydrogenphosphate [cytosol] + L-proline [cytosol] | several | - | g.25201.CDS.2125 or g.25201.CDS.2541 | -
Putrescine-ABC transport | ATP [cytosol] + Water [cytosol] + Putrescine [extracellular space] -> ADP [cytosol] + proton [cytosol] + hydrogenphosphate [cytosol] + Putrescine [cytosol] | several | 3.6.3.31 | unknown gene and (g.25201.CDS.807 or g.25201.CDS.621) and (g.25201.CDS.486 or g.25201.CDS.400) and (g.25201.CDS.741 or g.25201.CDS.923) and (g.25201.CDS.819 or g.25201.CDS.827) and unknown genes | -
Pyridoxamine transport via ECF transporter | ATP [cytosol] + Water [cytosol] + Pyridoxamine [extracellular space] -> ADP [cytosol] + proton [cytosol] + hydrogenphosphate [cytosol] + Pyridoxamine [cytosol] | several | - | - | -
Pyridoxine transport via ECF transporter | ATP [cytosol] + Water [cytosol] + Pyridoxine [extracellular space] -> ADP [cytosol] + proton [cytosol] + hydrogenphosphate [cytosol] + Pyridoxine [cytosol] | several | - | - | -
Pyridoxal transport via ECF transporter | ATP [cytosol] + Water [cytosol] + Pyridoxal [extracellular space] -> ADP [cytosol] + proton [cytosol] + hydrogenphosphate [cytosol] + Pyridoxal [cytosol] | several | - | - | -
riboflavin transport in via proton symport reversible | proton [extracellular space] + Riboflavin [extracellular space] <-> proton [cytosol] + Riboflavin [cytosol] | several | - | g.25201.CDS.886 | -
salicin transport via PEP:Pyr PTS | Phosphoenolpyruvate [cytosol] + Salicin [extracellular space] -> pyruvate [cytosol] + Salicin 6-phosphate [cytosol] | several | - | g.25201.CDS.1824 and g.25201.CDS.920 and g.25201.CDS.36 and g.25201.CDS.1824 and g.25201.CDS.1824 | -
D sorbitol transport via PEPPyr PTS | Phosphoenolpyruvate [cytosol] + D-glucitol [extracellular space] -> pyruvate [cytosol] + D-Sorbitol 6-phosphate [cytosol] | several | - | g.25201.CDS.36 and (g.25201.CDS.2214 or g.25201.CDS.2175) and (g.25201.CDS.2062 or g.25201.CDS.2460) and g.25201.CDS.920 and (g.25201.CDS.2099 or g.25201.CDS.2165) | -
L-serine reversible transport via proton symport | proton [extracellular space] + L-serine [extracellular space] <-> proton [cytosol] + L-serine [cytosol] | several | - | (g.25201.CDS.2589 or g.25201.CDS.1608) or g.25201.CDS.2277 | -
Siroheme transport via ABC system | ATP [cytosol] + Water [cytosol] + Siroheme [extracellular space] -> ADP [cytosol] + proton [cytosol] + hydrogenphosphate [cytosol] + Siroheme [cytosol] | several | - | - | -
sulfate transport in via proton symport | proton [extracellular space] + sulfate [extracellular space] <-> proton [cytosol] + sulfate [cytosol] | several | - | - | -
spermidine transport via ABC system | ATP [cytosol] + Water [cytosol] + Spermidine [extracellular space] -> ADP [cytosol] + proton [cytosol] + hydrogenphosphate [cytosol] + Spermidine [cytosol] | several | 3.6.3.31 | unknown gene and (g.25201.CDS.741 or g.25201.CDS.923) and (g.25201.CDS.486 or g.25201.CDS.400) and (g.25201.CDS.807 or g.25201.CDS.621) and (g.25201.CDS.827 or g.25201.CDS.819) and unknown genes | -
stachyose transport via ABC system (import) | ATP [cytosol] + Water [cytosol] + Stachyose [extracellular space] -> ADP [cytosol] + proton [cytosol] + hydrogenphosphate [cytosol] + Stachyose [cytosol] | several | - | - | -
succinate transport via proton symport | proton [extracellular space] + Succinate [extracellular space] <-> proton [cytosol] + Succinate [cytosol] | several | - | - | -
sucrose transport via PEP:Pyr PTS | Phosphoenolpyruvate [cytosol] + Sucrose [extracellular space] -> pyruvate [cytosol] + Sucrose 6-phosphate [cytosol] | several | - | g.25201.CDS.36 and (g.25201.CDS.1692 or g.25201.CDS.1192) and g.25201.CDS.920 and (g.25201.CDS.1692 or g.25201.CDS.1192) | -
sulfoacetate transport via ABC system | ATP [cytosol] + Water [cytosol] + sulfoacetate [extracellular space] -> ADP [cytosol] + proton [cytosol] + hydrogenphosphate [cytosol] + sulfoacetate [cytosol] | several | - | g.25201.CDS.1986 and (g.25201.CDS.1212 or g.25201.CDS.1289) and g.25201.CDS.1864 | -
sulfate transport via ABC system | ATP [cytosol] + Water [cytosol] + sulfate [extracellular space] -> ADP [cytosol] + proton [cytosol] + hydrogenphosphate [cytosol] + sulfate [cytosol] | several | 3.6.3.25 | g.25201.CDS.705 and g.25201.CDS.73 and g.25201.CDS.209 and g.25201.CDS.581 | -
taurine transport via ABC system | ATP [cytosol] + Water [cytosol] + Taurine [extracellular space] -> ADP [cytosol] + proton [cytosol] + hydrogenphosphate [cytosol] + Taurine [cytosol] | several | 3.6.3.36 | (g.25201.CDS.1864 and (g.25201.CDS.1212 or g.25201.CDS.1289) and g.25201.CDS.1986) or g.25201.CDS.1503 | -
Thiamine Transport in via Proton Antiport | proton [cytosol] + Thiamin [extracellular space] <-> proton [extracellular space] + Thiamin [cytosol] | several | - | unknown gene | -
L-threonine reversible transport via proton symport | proton [extracellular space] + L-threonine [extracellular space] <-> proton [cytosol] + L-threonine [cytosol] | several | - | - | -
trehalose transport via PEP:Pyr PTS | Phosphoenolpyruvate [cytosol] + Trehalose [extracellular space] -> pyruvate [cytosol] + alpha,alpha-Trehalose 6-phosphate [cytosol] | several | 2.7.1.69 | unknown gene and g.25201.CDS.36 and g.25201.CDS.920 and unknown gene | -
thiosulfate transport via ABC system | ATP [cytosol] + Water [cytosol] + thiosulfate(2-) [extracellular space] -> ADP [cytosol] + proton [cytosol] + hydrogenphosphate [cytosol] + thiosulfate(2-) [cytosol] | several | 3.6.3.25 | g.25201.CDS.705 or g.25201.CDS.209 | -
L-tyrosine reversible transport via proton symport | proton [extracellular space] + L-tyrosine [extracellular space] <-> proton [cytosol] + L-tyrosine [cytosol] | several | - | - | -
uracil transport in via proton symport reversible | proton [extracellular space] + uracil [extracellular space] <-> proton [cytosol] + uracil [cytosol] | several | - | g.25201.CDS.1029 | -
L-valine transport via ABC system | ATP [cytosol] + Water [cytosol] + L-valine [extracellular space] -> ADP [cytosol] + proton [cytosol] + hydrogenphosphate [cytosol] + L-valine [cytosol] | several | - | g.25201.CDS.82 or g.25201.CDS.699 or g.25201.CDS.816 or g.25201.CDS.659 or g.25201.CDS.490 | -
L-valine reversible transport via proton symport | proton [extracellular space] + L-valine [extracellular space] <-> proton [cytosol] + L-valine [cytosol] | several | - | g.25201.CDS.145 or g.25201.CDS.1337 | -
D-Xylose Reversible Transport | aldehydo-D-xylose [extracellular space] <-> aldehydo-D-xylose [cytosol] | several | - | g.25201.CDS.2236 | -
Major Facilitator (Mfs) Tcdb:2.A.18.6.3 | L-glutamate(1-) [extracellular space] + Sodium [extracellular space] -> L-glutamate(1-) [cytosol] + Sodium [cytosol] | several | - | g.25201.CDS.2287 | -
Major Facilitator(MFS) TCDB:2.A.1.14.6 | Chloride [extracellular space] <-> Chloride [cytosol] | several | - | unknown gene | -
cobalt transport in/out via permease (no H+) | Co2+ [cytosol] <-> Co2+ [extracellular space] | several | - | g.25201.CDS.2016 or g.25201.CDS.300 | -
Cobalt transport via ABC system | ATP [cytosol] + Co2+ [extracellular space] + Water [cytosol] -> ADP [cytosol] + Co2+ [cytosol] + proton [cytosol] + hydrogenphosphate [cytosol] | several | - | - | -
Copper transport via ABC system | ATP [cytosol] + Cu2+ [extracellular space] + Water [cytosol] -> ADP [cytosol] + Cu2+ [cytosol] + proton [cytosol] + hydrogenphosphate [cytosol] | several | 3.6.3.4 | g.25201.CDS.2274 or g.25201.CDS.747 or g.25201.CDS.1470 or g.25201.CDS.674 or g.25201.CDS.1138 or g.25201.CDS.2474 or g.25201.CDS.2788 or g.25201.CDS.1627 or g.25201.CDS.2733 | -
Copper export via ATPase | ATP [cytosol] + Cu2+ [cytosol] + Water [cytosol] -> ADP [cytosol] + Cu2+ [extracellular space] + proton [cytosol] + hydrogenphosphate [cytosol] | several | 3.6.3, 3.6.3.4 | g.25201.CDS.2274 or g.25201.CDS.747 or g.25201.CDS.1470 or g.25201.CDS.1627 or g.25201.CDS.2733 or g.25201.CDS.1138 or g.25201.CDS.2474 or g.25201.CDS.674 or g.25201.CDS.2788 | -
magnesium transport via ABC system | ATP [cytosol] + Water [cytosol] + magnesium [extracellular space] -> ADP [cytosol] + proton [cytosol] + magnesium [cytosol] + hydrogenphosphate [cytosol] | several | 3.6.3.2 | unknown gene | -
magnesium transport in/out via permease (no H+) | magnesium [cytosol] <-> magnesium [extracellular space] | several | - | g.25201.CDS.300 or g.25201.CDS.2016 | -

Subsystem: Transport, extracellular